Porphyrin and chlorophyll metabolism in Lacticaseibacillus paracasei subsp. paracasei Lpp71
Subsystem of Lactobacillus paracasei subsp. paracasei Lpp71 (Tjmoutinho/Lactobacillus), a genome-scale metabolic model of Lacticaseibacillus paracasei subsp. paracasei Lpp71. It holds 14 reactions and 2 genes.
The model file names no subsystems; reactions are grouped by the subsystem or pathway that their identifiers have in BiGG, VMH, KEGG or MetaCyc, so a group may be only a fragment of its pathway.

reaction | equation | compartment | EC | gene rule | PMID
L-Glutamate:tRNA(Glu) ligase (AMP-forming) | ATP + L-Glutamate + tRNA-Glu → PPi + AMP + H+ + L-Glutamyl-tRNA-Glu | cytosol | 6.1.1.17, 6.1.1.24 | 1256207_._3_._peg_._1590 | -
protoheme ferro-lyase (protoporphyrin-forming) | Protoporphyrin + Fe2+ ⇌ Heme + 2 H+ | cytosol | 4.99.1.1 | 1256207_._3_._peg_._1029 | -
Nicotinate-nucleotide:dimethylbenzimidazole phospho-D-ribosyltransferase | Nicotinate ribonucleotide + Dimethylbenzimidazole → H+ + Niacin + alpha-Ribazole 5'-phosphate | cytosol | 2.4.2.21 | - | -
alpha-ribazole 5-phosphate phosphatase | H2O + alpha-Ribazole 5'-phosphate → Phosphate + alpha-Ribazole | cytosol | 3.1.3.73 | - | -
Adenosylcobalamin 5'-phosphate synthase | alpha-Ribazole + Adenosylcobinamide-GDP → H+ + GMP + Calomide | cytosol | 2.7.8.26 | - | -
Protoporphyrinogen-IX:oxygen oxidoreductase | 6 H2O + 2 Protoporphyrin → 3 O2 + 2 ProtoporphyrinogenIX | cytosol | 1.3.3.4 | - | -
Coproporphyrinogen:oxygen oxidoreductase(decarboxylating) | 2 H2O + 2 CO2 + ProtoporphyrinogenIX → O2 + 2 H+ + CoproporphyrinogenIII | cytosol | 1.3.3.3 | - | -
Uroporphyrinogen-III carboxy-lyase | 4 CO2 + CoproporphyrinogenIII → 4 H+ + UroporphyrinogenIII | cytosol | 4.1.1.37 | - | -
S-Adenosyl-L-methionine:uroporphyrin-III C-methyltransferase | 2 S-Adenosyl-L-methionine + UroporphyrinogenIII → 2 S-Adenosyl-homocysteine + H+ + Precorrin 2 | cytosol | 2.1.1.107 | - | -
S-Adenosyl-L-methionine:uroporphyrin-III C-methyltransferase | NAD + Precorrin 2 → NADH + 2 H+ + Sirohydrochlorin | cytosol | 1.3.1.76 | - | -
S-Adenosyl-L-methionine:uroporphyrin-III C-methyltransferase | Sirohydrochlorin + Fe2+ → 2 H+ + Siroheme | cytosol | 4.99.1.4 | - | -
ATP:cobinamide Cobeta-adenosyltransferase | ATP + H+ + Cobinamide → Triphosphate + Adenosyl cobinamide | cytosol | 2.5.1.17 | - | -
rxn04413 | GTP + Adenosyl cobinamide → GDP + H+ + Adenosyl cobinamide phosphate | cytosol | 2.7.1.156 | - | -
Adenosyl cobinamide phosphate guanyltransferase | GTP + Adenosyl cobinamide phosphate → PPi + H+ + Adenosylcobinamide-GDP | cytosol | 2.7.7.62 | - | -

Genes: 1256207_._3_._peg_._1590, 1256207_._3_._peg_._1029